487521.10 (emmamglass/ProbioticsAndWomensHealth): Chloroalkane and chloroalkene degradation
Organism: Mycobacterium intracellulare ATCC 13950
9 reactions and 45 genes.
The model file names no subsystems; reactions are grouped by the subsystem or pathway that their identifiers have in BiGG, VMH, KEGG or MetaCyc, so a group may be only a fragment of its pathway.
The model names genes by KEGG entries, such as mia:OCU_33900. These are probably homologs, not this organism's own genes.

1. Chloroacetaldehyde:NAD+ oxidoreductase, EC 1.2.1.-, 1.2.1.3
   2-Chloroethanal + H2O + NAD <-> Chloroacetic acid + NADH + 2 H+  (cytosol)
   Genes: mia:OCU_33900 or mia:OCU_08010 or mit:OCO_50310 or mit:OCO_12500 or mia:OCU_41230 or mia:OCU_48610 or mit:OCO_14280 or mit:OCO_49740 or mia:OCU_17300 or mft:XA26_02710 or mit:OCO_13440 or mia:OCU_11780 or mit:OCO_06050 or mit:OCO_19020 or rop:ROP_pROB01-04030 or psea:WY02_17810 or bxe:Bxe_A0172 or mia:OCU_13130 or mchi:AN480_05245

2. cis-1,3-Dichloropropene chlorohydrolase, EC 3.8.1.5
   cis-1,3-Dichloropropene + H2O <-> cis-3-Chloro-2-propene-1-ol + H+ + Cl-  (cytosol)
   Genes: metu:GNH96_10250 or mcht:MCHIJ_23020 or plz:S4054249_06870 or htu:Htur_2200 or samy:DB32_007926 or mia:OCU_03170 or mit:OCO_20930

3. 1,2-Dichloroethane halidohydrolase, EC 3.8.1.5
   Dutch liquid + H2O <-> 2-Chloroethanol + H+ + Cl-  (cytosol)
   Genes: metu:GNH96_10250 or mcht:MCHIJ_23020 or plz:S4054249_06870 or htu:Htur_2200 or samy:DB32_007926 or mia:OCU_03170 or mit:OCO_20930

4. trans-1,3-Dichloropropene chlorohydrolase, EC 3.8.1.5
   trans-1,3-Dichloropropene + H2O <-> trans-3-Chloro-2-propene-1-ol + H+ + Cl-  (cytosol)
   Genes: metu:GNH96_10250 or mcht:MCHIJ_23020 or plz:S4054249_06870 or htu:Htur_2200 or samy:DB32_007926 or mia:OCU_03170 or mit:OCO_20930

5. cis-3-Chloroacrylic acid chlorohydrolase, EC 3.8.1.-
   H2O + cis-3-Chloroacrylic acid <-> H+ + Cl- + 3-Oxopropanoate  (cytosol)
   Genes: ag:AAR00932

6. cis-3-Chloro-2-propene-1-ol:NAD+ oxidoreductase, EC 1.1.1.1
   NAD + cis-3-Chloro-2-propene-1-ol <-> NADH + H+ + cis-3-Chloroallyl aldehyde  (cytosol)
   Genes: fal:FRAAL5274 or mdx:BTO20_12475 or bts:Btus_1061 or pact:CA264_20025 or mit:OCO_05980 or mir:OCQ_50400 or msm:MSMEG_6616 or mpa:MAP_1613c or bll:BLJ_0603 or mia:OCU_21070 or mia:OCU_26730 or bcr:BCAH187_A3528 or rpb:RPB_1148 or gpo:GPOL_c28920 or toy:FO059_07865

7. rxn06890, EC 1.2.1.3
   cis-3-Chloroallyl aldehyde + H2O -> cis-3-Chloroacrylic acid + 3 H+  (cytosol)
   Genes: mia:OCU_33900 or mia:OCU_08010 or mit:OCO_50310 or mit:OCO_12500 or mia:OCU_41230 or mia:OCU_48610 or mit:OCO_14280 or mit:OCO_49740 or mia:OCU_17300 or mft:XA26_02710 or mit:OCO_13440 or mia:OCU_11780 or mit:OCO_06050 or mit:OCO_19020 or rop:ROP_pROB01-04030 or psea:WY02_17810 or bxe:Bxe_A0172 or mia:OCU_13130 or mchi:AN480_05245

8. ethylene oxide hydrolase, EC 3.3.2.10
   1,2-Ethanediol -> Ethylene oxide + H2O  (cytosol)
   Genes: tbh:Tbon_07320

9. Reduced Ferredoxin:Acetylene Oxidoreductase (Atp-Hydrolysing), EC 1.18.6.1
   Ethyne + H2O + ATP + H+ + Reducedferredoxin <-> Ethylene + ADP + Phosphate + Oxidizedferredoxin  (cytosol)
   Genes: chd:Calhy_2145 or geo:Geob_2455

Genes: mia:OCU_33900, mia:OCU_08010, mit:OCO_50310, mit:OCO_12500, mia:OCU_41230, mia:OCU_48610, mit:OCO_14280, mit:OCO_49740, mia:OCU_17300, mft:XA26_02710, mit:OCO_13440, mia:OCU_11780, mit:OCO_06050, mit:OCO_19020, rop:ROP_pROB01-04030, psea:WY02_17810, bxe:Bxe_A0172, mia:OCU_13130, mchi:AN480_05245, metu:GNH96_10250, mcht:MCHIJ_23020, plz:S4054249_06870, htu:Htur_2200, samy:DB32_007926, mia:OCU_03170, mit:OCO_20930, fal:FRAAL5274, mdx:BTO20_12475, bts:Btus_1061, pact:CA264_20025, mit:OCO_05980, mir:OCQ_50400, msm:MSMEG_6616, mpa:MAP_1613c, bll:BLJ_0603, mia:OCU_21070, mia:OCU_26730, bcr:BCAH187_A3528, rpb:RPB_1148, gpo:GPOL_c28920, toy:FO059_07865, tbh:Tbon_07320, chd:Calhy_2145, geo:Geob_2455, ag:AAR00932